Pathway: Tryptophan metabolism - Mycobacterium tuberculosis EAI5/NITR206
KEGG pathway mtue00380
Organism: Mycobacterium tuberculosis EAI5/NITR206 (Prokaryotes > Bacteria > Actinomycetota > Mycobacterium)
The steps and any description are KEGG's general ones. This genome's genes are matched to them by orthology.
Class: Metabolism > Amino acid metabolism

## Reactions
* 3-Hydroxyanthranilate => Cinnavalininate. 2 3-Hydroxyanthranilate + 4 Oxygen <=> Cinnavalininate + 2 Superoxide + 2 Hydrogen peroxide + 2 H+ (R02670, EC 1.11.1.21). Catalysed by catalase-peroxidase: J114_10175.
* Indole-3-acetaldehyde => Indole-3-acetate. Indole-3-acetaldehyde + NAD+ + H2O <=> Indole-3-acetate + NADH + H+ (R02678, EC 1.2.1.3). Catalysed by aldehyde dehydrogenase (NAD+): J114_00810, J114_01225, J114_04100.
* (Indol-3-yl)acetamide => Indole-3-acetate. (Indol-3-yl)acetamide + H2O <=> Indole-3-acetate + Ammonia (R03096, EC 3.5.1.4). Catalysed by amidase: J114_12655, J114_16995, J114_18100, J114_06810, J114_15410.
* 3-Hydroxykynurenamine => 4,8-Dihydroxyquinoline. 3-Hydroxykynurenamine + Oxygen <=> 4,8-Dihydroxyquinoline + Ammonia + Hydrogen peroxide (R04907, EC 1.4.3.4). Catalysed by monoamine oxidase: J114_16965.
* 2-Oxoadipate => Glutaryl-CoA. 2-Oxoadipate + CoA + NAD+ <=> Glutaryl-CoA + CO2 + NADH + H+ (R01933, EC 1.2.1.-). Catalysed by dihydrolipoyl dehydrogenase: J114_02460.
* Glutaryl-CoA => Crotonoyl-CoA. Glutaryl-CoA + Electron-transferring flavoprotein <=> Crotonoyl-CoA + Reduced electron-transferring flavoprotein + CO2 (R02488, EC 1.3.8.6). Catalysed by glutaryl-CoA dehydrogenase: J114_02130.
* Crotonoyl-CoA => (S)-3-Hydroxybutanoyl-CoA. (S)-3-Hydroxybutanoyl-CoA <=> Crotonoyl-CoA + H2O (R03026, EC 4.2.1.17). Catalysed by enoyl-CoA hydratase: J114_05780, J114_13295, J114_07900, J114_16250; 3-hydroxyacyl-CoA dehydrogenase / enoyl-CoA hydratase / 3-hydroxybutyryl-CoA epimerase: J114_04585.
* (S)-3-Hydroxybutanoyl-CoA => Acetoacetyl-CoA. (S)-3-Hydroxybutanoyl-CoA + NAD+ <=> Acetoacetyl-CoA + NADH + H+ (R01975, EC 1.1.1.35). Catalysed by 3-hydroxyacyl-CoA dehydrogenase / enoyl-CoA hydratase / 3-hydroxybutyryl-CoA epimerase: J114_04585.
* Acetoacetyl-CoA => Acetyl-CoA. 2 Acetyl-CoA <=> CoA + Acetoacetyl-CoA (R00238, EC 2.3.1.16, 2.3.1.9). Catalysed by acetyl-CoA C-acetyltransferase: J114_01330, J114_05800, J114_09950, J114_18835, J114_18965, J114_19020, J114_07120.
* 5-Hydroxykynurenamine => 4,6-Dihydroxyquinoline. 5-Hydroxykynurenamine + H2O + Oxygen <=> 4,6-Dihydroxyquinoline + Ammonia + Hydrogen peroxide + H2O (R04908, EC 1.4.3.4). Catalysed by monoamine oxidase: J114_16965.
* Serotonin => 5-Hydroxyindoleacetaldehyde. Serotonin + H2O + Oxygen <=> 5-Hydroxyindoleacetaldehyde + Ammonia + Hydrogen peroxide (R02908, EC 1.4.3.4). Catalysed by monoamine oxidase: J114_16965.
* 5-Hydroxyindoleacetaldehyde => 5-Hydroxyindoleacetate. 5-Hydroxyindoleacetaldehyde + NAD+ + H2O <=> 5-Hydroxyindoleacetate + H+ + NADH (R04903, EC 1.2.1.3). Catalysed by aldehyde dehydrogenase (NAD+): J114_00810, J114_01225, J114_04100.
* Tryptamine => Indole-3-acetaldehyde. Tryptamine + H2O + Oxygen <=> Indole-3-acetaldehyde + Ammonia + Hydrogen peroxide (R02173, EC 1.4.3.4). Catalysed by monoamine oxidase: J114_16965.

## Compounds on the reference map, across all species
Acetyl-CoA; L-Tryptophan; Anthranilate; 2-Oxoadipate; L-Kynurenine; Indolepyruvate; Acetoacetyl-CoA; Tryptamine; Indole; Glutaryl-CoA; 3-Hydroxyanthranilate; Indole-3-acetaldehyde; 5-Hydroxy-L-tryptophan; Serotonin; Crotonoyl-CoA; Indole-3-acetate; Indole-3-ethanol; N-Acetylserotonin; 7,8-Dihydroxykynurenate; (S)-3-Hydroxybutanoyl-CoA; 7,8-Dihydro-7,8-dihydroxykynurenate; 4-(2-Aminophenyl)-2,4-dioxobutanoate; Melatonin; 4-Hydroxy-2-quinolinecarboxylic acid; 2-Aminophenol; 2-Aminophenoxazin-3-one; N-Acetylisatin; 2-Aminomuconate; N-Acetylindoxyl; Xanthurenic acid; (Indol-3-yl)acetamide; L-Formylkynurenine; 2,3-Dihydroxyindole; Indole-3-acetaldehyde oxime; 3-Indoleacetonitrile; 3-Hydroxy-L-kynurenine; (Indol-3-yl)glycolaldehyde; gamma-Oxalocrotonate; 2-Formylaminobenzaldehyde; Quinolinate; 2-Aminomuconate semialdehyde; 2-Amino-3-carboxymuconate semialdehyde; 5-Hydroxyindoleacetaldehyde; 5-Hydroxyindoleacetate; 3-Hydroxykynurenamine; 4,8-Dihydroxyquinoline; 5-Hydroxykynurenamine; 4,6-Dihydroxyquinoline; Cinnavalininate; 5-(3'-Carboxy-3'-oxopropenyl)-4,6-dihydroxypicolinate; Formyl-N-acetyl-5-methoxykynurenamine; 6-Hydroxymelatonin; 3-Methylindolepyruvate; 4-(2-Amino-3-hydroxyphenyl)-2,4-dioxobutanoate; 5-Hydroxyindolepyruvate; Formyl-5-hydroxykynurenamine; 5-Hydroxy-N-formylkynurenine; 5-Hydroxykynurenine; 4-(2-Amino-5-hydroxyphenyl)-2,4-dioxobutanoate; Formylanthranilate; 5-(2'-Formylethyl)-4,6-dihydroxypicolinate; 5-(2'-Carboxyethyl)-4,6-dihydroxypicolinate; 5-(3'-Carboxy-3'-oxopropyl)-4,6-dihydroxypicolinate; Indoxyl; 5-Methoxytryptamine; 5-Methoxyindoleacetate; 6-Hydroxykynurenate; 8-Methoxykynurenate; 3-Methoxyanthranilate; 5-Hydroxyindoleacetylglycine; 3-Methyldioxyindole; 2-Formaminobenzoylacetate; Glucobrassicin; N-Methylserotonin; N-Methyltryptamine; Skatole; Picolinic acid; Indolylmethylthiohydroximate; Indolylmethyl-desulfoglucosinolate; S-(Indolylmethylthiohydroximoyl)-L-cysteine; N-Hydroxyl-tryptamine; (R)-(Indol-3-yl)lactate; 2-Oxoindole-3-acetate

## Related pathways
* Glycolysis / Gluconeogenesis; Benzoate degradation; Phenylalanine, tyrosine and tryptophan biosynthesis; Aminobenzoate degradation; Nicotinate and nicotinamide metabolism
